MetaCyc:adenosine nucleotides degradation I in an organism or community that the file does not name
Subsystem of Model Exported from COBRA Toolbox (emilpaulitz/PCM), a genome-scale metabolic model of an organism or community that the file does not name. It holds 5 reactions and 15 genes.

- H2O, water + Inosine 5-Monophosphate → Orthophosphate + Inosine in the chloroplast. inosine 5'-monophosphate phosphohydrolase (EC 3.1.3.5, 3.1.3.99), encoded by lcl_CM022217.1_prot_KAF7022080.1_2102 or lcl_CM022217.1_prot_KAF7022081.1_2103 or lcl_CM022218.1_prot_KAF7029095.1_2586 or lcl_CM022219.1_prot_KAF7036121.1_2111 or lcl_CM022219.1_prot_KAF7036122.1_2112 or lcl_CM022219.1_prot_KAF7036123.1_2113 or lcl_CM022219.1_prot_KAF7036124.1_2114. Evidence and GPR from Uniprot or BRENDA
- H2O, water + Inosine → D-Ribose + Hypoxanthine in the chloroplast. inosine ribohydrolase (EC 3.2.2.1, 3.2.2.2), encoded by Potri.007G144600 or Potri.013G028500 or Potri.010G027000 or Potri.008G197400 or Potri.008G197500. Evidence and GPR from Uniprot or BRENDA
- H2O, water + NAD+ + H+, proton + Inosine 5-Monophosphate ⇌ NADH + Xanthosine 5'-phosphate in the chloroplast. IMP:NAD+ oxidoreductase (EC 1.1.1.205), no gene assigned. Evidence and GPR from Uniprot or BRENDA
- H2O, water + Xanthosine 5'-phosphate → Orthophosphate + 2 H+, proton + Xanthosine in the chloroplast. xanthosine 5'-phosphate phosphohydrolase (EC 3.1.3.5), encoded by lcl_CM022217.1_prot_KAF7022080.1_2102 or lcl_CM022217.1_prot_KAF7022081.1_2103 or lcl_CM022218.1_prot_KAF7029095.1_2586 or lcl_CM022219.1_prot_KAF7036121.1_2111 or lcl_CM022219.1_prot_KAF7036122.1_2112 or lcl_CM022219.1_prot_KAF7036123.1_2113 or lcl_CM022219.1_prot_KAF7036124.1_2114. Evidence and GPR from Uniprot or BRENDA
- H2O, water + Adenosine 5-monophosphate + H+, proton → Ammonia + Inosine 5-Monophosphate in the chloroplast. AMP aminohydrolase (EC 3.5.4.17, 3.5.4.6), encoded by Potri.006G102000 or Potri.016G119300 or Potri.010G034800. Evidence and GPR from Uniprot or BRENDA